glycocholate metabolism (bacteria) in an organism or community that the file does not name
Subsystem of ATLASmodel_new (apachecolab/GEM-Generation-Pipeline), a genome-scale metabolic model of an organism or community that the file does not name. It holds 3 reactions.
The model file names no subsystems; reactions are grouped by the subsystem or pathway that their identifiers have in BiGG, VMH, KEGG or MetaCyc, so a group may be only a fragment of its pathway.

1. R262
   NADH|DPNH|Reducednicotinamide adenine dinucleotide| + H+ + 3alpha,12alpha-Dihydroxy-7-oxo-5beta-cholanate <=> NAD+|NAD|Nicotinamideadenine dinucleotide|DPN|Diphosphopyridinenucleotide|Nadide| + Cholic acid

2. R1104
   NADPH + H+ + 3alpha,7alpha-Dihydroxy-12-oxo-5beta-cholanate <=> NADP+|NADP|Nicotinamideadenine dinucleotide phosphate|beta-Nicotinamideadenine dinucleotide phosphate|TPN|Triphosphopyridinenucleotide| + Cholic acid

3. R137494
   NADP+|NADP|Nicotinamideadenine dinucleotide phosphate|beta-Nicotinamideadenine dinucleotide phosphate|TPN|Triphosphopyridinenucleotide| + 3alpha,7alpha,12beta-Trihydroxy-5beta-cholanate <=> NADPH + H+ + 3alpha,7alpha-Dihydroxy-12-oxo-5beta-cholanate